A KEGG organism pathway
Organism: Arthrobacter sp. PGP41 (Prokaryotes > Bacteria > Actinomycetota > Arthrobacter)
Projected from a reference pathway through KEGG orthologs, so not all of it need apply to this organism.

Reaction sequence 1
1. Acetyl-CoA <=> Acetyl phosphate. Acetyl-CoA + Orthophosphate <=> CoA + Acetyl phosphate (R00230, EC 2.3.1.8). Catalysed by phosphate acetyltransferase: C3B78_15940.
2. Acetyl phosphate <=> Acetate. ATP + Acetate <=> ADP + Acetyl phosphate (R00315, EC 2.7.2.1). Catalysed by acetate kinase: C3B78_15930.

Reaction sequence 2 (genes listed for only part of it)
1. Acetyl-CoA => Pyruvate. Reaction R01196 or R10866. No gene is listed for this step.
2. Pyruvate => Phosphoenolpyruvate. ATP + Pyruvate + H2O <=> AMP + Phosphoenolpyruvate + Orthophosphate (R00199, EC 2.7.9.2). Catalysed by pyruvate, water dikinase: C3B78_08940, C3B78_11150, C3B78_17600.
3. Phosphoenolpyruvate => Oxaloacetate. Orthophosphate + Oxaloacetate <=> H2O + Phosphoenolpyruvate + CO2 (R00345, EC 4.1.1.31). Catalysed by phosphoenolpyruvate carboxylase: C3B78_02985.
- Alternative to steps 2-3: Pyruvate => Oxaloacetate. ATP + Pyruvate + HCO3- <=> ADP + Orthophosphate + Oxaloacetate (R00344, EC 6.4.1.1). Catalysed by pyruvate carboxylase: C3B78_07355.
4. Oxaloacetate => (S)-Malate. Reaction R00342. No gene is listed for this step.
5. (S)-Malate <=> Fumarate. (S)-Malate <=> Fumarate + H2O (R01082, EC 4.2.1.2). Catalysed by fumarate hydratase, class II: aspA (C3B78_05785).
6. Fumarate <=> Succinate. Quinone + Succinate <=> Hydroquinone + Fumarate (R02164, EC 1.3.5.1). Catalysed by succinate dehydrogenase flavoprotein subunit: C3B78_05535; succinate dehydrogenase iron-sulfur subunit: C3B78_05530; succinate dehydrogenase cytochrome b subunit: sdhC (C3B78_05545); succinate dehydrogenase membrane anchor subunit: C3B78_05540.
7. Succinate => Succinyl-CoA. ATP + Succinate + CoA <=> ADP + Orthophosphate + Succinyl-CoA (R00405, EC 6.2.1.5). Catalysed by succinyl-CoA synthetase alpha subunit: C3B78_03930; succinyl-CoA synthetase beta subunit: C3B78_03925.
8. Succinyl-CoA => 2-Oxoglutarate. Reaction R01197. No gene is listed for this step.
9. 2-Oxoglutarate => Isocitrate. Isocitrate + NADP+ <=> 2-Oxoglutarate + CO2 + NADPH + H+ (R00267, EC 1.1.1.42). Catalysed by isocitrate dehydrogenase: C3B78_05370.
10. Isocitrate => cis-Aconitate. Isocitrate <=> cis-Aconitate + H2O (R01900, EC 4.2.1.3). Catalysed by aconitate hydratase A / 2-methylisocitrate dehydratase: acnA (C3B78_07800).
11. cis-Aconitate => Citrate. Citrate <=> cis-Aconitate + H2O (R01325, EC 4.2.1.3). Catalysed by aconitate hydratase A / 2-methylisocitrate dehydratase: acnA.
12. Citrate => (3S)-Citryl-CoA. Reaction R01322. No gene is listed for this step.
13. (3S)-Citryl-CoA => Oxaloacetate + Acetyl-CoA. Reaction R00354. No gene is listed for this step.

Further reactions
- Acetoacetyl-CoA => Acetyl-CoA. 2 Acetyl-CoA <=> CoA + Acetoacetyl-CoA (R00238, EC 2.3.1.9). Catalysed by acetyl-CoA C-acetyltransferase: C3B78_02505, C3B78_08565, C3B78_09940, C3B78_10095, C3B78_14300.
- Formate + Tetrahydrofolate => 10-Formyltetrahydrofolate. Tetrahydrofolate + Formate + ATP <=> ADP + Orthophosphate + 10-Formyltetrahydrofolate (R00943, EC 6.3.4.3). Catalysed by formate--tetrahydrofolate ligase: C3B78_13910.
- 10-Formyltetrahydrofolate => 5,10-Methenyltetrahydrofolate. 5,10-Methenyltetrahydrofolate + H2O <=> 10-Formyltetrahydrofolate + H+ (R01655, EC 3.5.4.9). Catalysed by methylenetetrahydrofolate dehydrogenase (NADP+) / methenyltetrahydrofolate cyclohydrolase: C3B78_05480.
- 5,10-Methenyltetrahydrofolate => 5,10-Methylenetetrahydrofolate. 5,10-Methylenetetrahydrofolate + NADP+ <=> 5,10-Methenyltetrahydrofolate + NADPH (R01220, EC 1.5.1.5). Catalysed by methylenetetrahydrofolate dehydrogenase (NADP+) / methenyltetrahydrofolate cyclohydrolase: C3B78_05480.
- 5,10-Methylenetetrahydrofolate => 5-Methyltetrahydrofolate. 5-Methyltetrahydrofolate + NAD+ <=> 5,10-Methylenetetrahydrofolate + NADH + H+ (R07168, EC 1.5.1.54). Catalysed by methylenetetrahydrofolate reductase (NADH): C3B78_11465, C3B78_17070.
- Acetate => Acetyl-CoA. ATP + Acetate + CoA <=> AMP + Diphosphate + Acetyl-CoA (R00235, EC 6.2.1.1). Catalysed by acetyl-CoA synthetase: acs (C3B78_16540).

Name of this pathway: Carbon fixation pathways in prokaryotes - Arthrobacter sp. PGP41
KEGG pathway arth00720
Class: Metabolism > Energy metabolism

Modules complete in this genome
- Phosphate acetyltransferase-acetate kinase pathway, acetyl-CoA => acetate (M00579)
